Aminobenzoate degradation - Calothrix sp. 336/3
KEGG pathway calh00627
Organism: Calothrix sp. 336/3 (Prokaryotes > Bacteria > Cyanobacteriota > Calothrix)
The steps and any description are KEGG's general ones. This genome's genes are matched to them by orthology.
Class: Metabolism > Xenobiotics biodegradation and metabolism

## Reactions
- Phenol => 4-Hydroxybenzoate. 4-Hydroxybenzoate <=> Phenol + CO2 (R01238, EC 4.1.1.61). Catalysed by flavin prenyltransferase: IJ00_20255.
- Benzamide => Benzoate. Benzamide + H2O <=> Benzoate + Ammonia (R05590, EC 3.5.1.4). Catalysed by amidase: IJ00_03310, IJ00_04670.
